P3_A10 (Mvgnu/glyclact): Mannan Metabolism
Organism: an organism or community that the file does not name
7 reactions and 2 genes.
The model file names no subsystems; reactions are grouped by the subsystem or pathway that their identifiers have in BiGG, VMH, KEGG or MetaCyc, so a group may be only a fragment of its pathway.

1. Hydrolysis of galactomannan
   Galactomannan(n=4 repeat units mannose, alpha-1,4 man) + 3 H2O => D-Galactose + 3 D-Mannose  (cytosol)
   Genes: HBJIPAMK_00035 and HBJIPAMK_01012

2. Hydrolysis of galactomannan
   Galactomannan(n=6 repeat units mannose, alpha-1,4 man) + 5 H2O => 2 D-Galactose + 4 D-Mannose  (cytosol)
   Genes: HBJIPAMK_00035 and HBJIPAMK_01012

3. Hydrolysis of glucomannan
   Glucomannan (n=4 repeat units, glc beta-1,4 man) + 3 H2O => D-Glucose + 3 D-Mannose  (cytosol)
   Genes: HBJIPAMK_00035 and HBJIPAMK_01012

4. Hydrolysis of glucomannan
   Glucomannan (n=6 repeat units, glc beta-1,4 man) + 5 H2O => 2 D-Glucose + 4 D-Mannose  (cytosol)
   Genes: HBJIPAMK_00035 and HBJIPAMK_01012

5. Mannase
   H2O + Mannotetraose => D-Mannose + Mannotriose (beta-1,4)  (cytosol)
   Genes: HBJIPAMK_00035

6. Mannase
   H2O + Mannotriose (beta-1,4) => D-Mannose + Mannobiose (beta-1,4)  (cytosol)
   Genes: HBJIPAMK_00035

7. Mannase
   H2O + Mannobiose (beta-1,4) => 2 D-Mannose  (cytosol)
   Genes: HBJIPAMK_00035

Genes: HBJIPAMK_00035, HBJIPAMK_01012